Butanoate metabolism - Francisella tularensis subsp. tularensis SCHU S4 NR-28534
KEGG pathway ftq00650
Organism: Francisella tularensis subsp. tularensis SCHU S4 NR-28534 (Prokaryotes > Bacteria > other Gammaproteobacteria > Francisella)
Genes are placed on KEGG's reference pathway by orthology. The organism may not use every step.
Class: Metabolism > Carbohydrate metabolism

GABA (gamma-Aminobutyrate) shunt (module M00027, partly present)
1) L-Glutamate => 4-Aminobutanoate. L-Glutamate <=> 4-Aminobutanoate + CO2 (R00261, EC 4.1.1.15). Catalysed by glutamate decarboxylase: RO31_2047.
2) 4-Aminobutanoate <=> Succinate semialdehyde. Reaction R01648 or R10178. No gene is listed for this step.
3) Succinate semialdehyde => Succinate. Succinate semialdehyde + NAD+ + H2O <=> Succinate + NADH + H+ (R00713, EC 1.2.1.16). Catalysed by succinate-semialdehyde dehydrogenase / glutarate-semialdehyde dehydrogenase: RO31_2086. Alternatively: Succinate semialdehyde + NADP+ + H2O <=> Succinate + NADPH + H+ (R00714, EC 1.2.1.16, 1.2.1.79). Catalysed by succinate-semialdehyde dehydrogenase / glutarate-semialdehyde dehydrogenase: RO31_2086.

Further reactions
- Acetoacetate <=> (R)-3-Hydroxybutanoate. (R)-3-Hydroxybutanoate + NAD+ <=> Acetoacetate + NADH + H+ (R01361, EC 1.1.1.30). Catalysed by 3-hydroxybutyrate dehydrogenase: RO31_1067.
- Acetoacetate => Acetone. Acetoacetate <=> Acetone + CO2 (R01366, EC 4.1.1.4). Catalysed by acetoacetate decarboxylase: RO31_1069.
- Succinate <=> Fumarate. Quinone + Succinate <=> Hydroquinone + Fumarate (R02164, EC 1.3.5.1). Catalysed by succinate dehydrogenase flavoprotein subunit: sdhA (RO31_0079); succinate dehydrogenase iron-sulfur subunit: RO31_0080; succinate dehydrogenase cytochrome b subunit: sdhC (RO31_0077); succinate dehydrogenase membrane anchor subunit: sdhD (RO31_0078).
- Pyruvate => (S)-2-Acetolactate. (S)-2-Acetolactate + CO2 <=> 2 Pyruvate (R00226, EC 2.2.1.6). Catalysed by acetolactate synthase I/II/III large subunit: RO31_0731; acetolactate synthase I/III small subunit: RO31_0733.
- (S)-3-Hydroxybutanoyl-CoA <=> Acetoacetyl-CoA. (S)-3-Hydroxybutanoyl-CoA + NAD+ <=> Acetoacetyl-CoA + NADH + H+ (R01975, EC 1.1.1.35). Catalysed by 3-hydroxyacyl-CoA dehydrogenase: RO31_1794.
